export in an organism or community that the file does not name
Subsystem of ArabidopsisCoreModel (emilpaulitz/PCM), a genome-scale metabolic model of an organism or community that the file does not name. It holds 88 reactions.
The model file names no subsystems; reactions are grouped by the subsystem or pathway that their identifiers have in BiGG, VMH, KEGG or MetaCyc, so a group may be only a fragment of its pathway.

1. Maintenance (NGAM_c)
   ATP + H2O → ADP + H+ + Orthophosphate  (cytosol)

Boundary reactions, cytosol, leaves the system: L-Alanine; L-Arginine; L-Asparagine; L-Aspartate; L-Cysteine; L-Glutamine; L-Glutamate; Glycine; L-Histidine; L-Isoleucine; L-Leucine; L-Lysine; L-Methionine; L-Phenylalanine; L-Proline; L-Serine; L-Threonine; L-Tryptophan; L-Tyrosine; L-Valine; D-Glucose; D-Fructose; Sucrose; Cellulose, 3 repeat units; Maltose; Trehalose.

Boundary reactions, chloroplast, leaves the system: L-Alanine; L-Arginine; L-Asparagine; L-Aspartate; L-Cysteine; L-Glutamine; L-Glutamate; Glycine; L-Histidine; L-Isoleucine; L-Leucine; L-Lysine; L-Methionine; L-Phenylalanine; L-Proline; L-Serine; L-Threonine; L-Tryptophan; L-Tyrosine; L-Valine; Starch, X+3 glucose units.

Boundary reactions, mitochondrion, leaves the system: L-Alanine; L-Arginine; L-Asparagine; L-Aspartate; L-Cysteine; L-Glutamine; L-Glutamate; Glycine; L-Histidine; L-Isoleucine; L-Leucine; L-Lysine; L-Methionine; L-Phenylalanine; L-Proline; L-Serine; L-Threonine; L-Tryptophan; L-Tyrosine; L-Valine.

Boundary reactions, peroxisome, leaves the system: L-Alanine; L-Arginine; L-Asparagine; L-Aspartate; L-Cysteine; L-Glutamine; L-Glutamate; Glycine; L-Histidine; L-Isoleucine; L-Leucine; L-Lysine; L-Methionine; L-Phenylalanine; L-Proline; L-Serine; L-Threonine; L-Tryptophan; L-Tyrosine; L-Valine.